Path2Models BMID000000142114: Butanoate metabolism
Organism: Mycoplasma gallisepticum (strain F)
2 reactions and 4 genes.
The model assigns no subsystems; reactions are grouped by the KEGG pathway of their KEGG reaction, so a group may be only a fragment of its pathway. Arrows are two-way because the pipeline did not curate directions.

1. Acetyl-CoA:formate C-acetyltransferase, EC 1.97.1.4, 2.3.1.54
   CoA + pyruvate <-> acetyl-CoA(4-) + formate  (intracellular)
   Genes: MGF_2578 or MGF_2585 or MGF_2592 or MGF_2598

2. pyruvate:ferredoxin 2-oxidoreductase (CoA-acetylating), EC 1.2.7.-, 1.2.7.1
   H(+) + CO(2) + reduced ferredoxin + acetyl-CoA(4-) <-> CoA + oxidized ferredoxin + pyruvate  (intracellular)
   Genes: MGF_2578 or MGF_2585 or MGF_2592 or MGF_2598